One subsystem of C_scindens_ATCC35704 (cumbof/muODE), a genome-scale metabolic model of an organism or community that the file does not name: 3 reactions and 1 gene.

reaction | equation | compartment | EC | gene rule | PMID
vanillin:NAD oxidoreductase | H2O + NAD + Vanillin => 2 H+ + NADH + Vanillate | cytosol | 1.2.1.67 | CP036170_1_2215 | -
G6PDH1 | NAD + D-glucose-6-phosphate => H+ + NADH + 6-phospho-D-glucono-1-5-lactone | cytosol | 1.2.1.67 | CP036170_1_2215 | -
Vanillin: NAD oxidoreductase (34dhbald) | H2O + NAD + Protocatechualdehyde <=> H+ + NADH + Protocatechuate | cytosol | 1.2.1.67 | CP036170_1_2215 | -

Subsystem: vanillin and vanillate degradation I